# Citrate cycle (TCA cycle) - Gluconacetobacter diazotrophicus PA1 5 (JGI)
KEGG pathway gdj00020
Organism: Gluconacetobacter diazotrophicus PA1 5 (JGI) (Prokaryotes > Bacteria > Alphaproteobacteria > Gluconacetobacter)
Projected from a reference pathway through KEGG orthologs, so not all of it need apply to this organism.
Class: Metabolism > Carbohydrate metabolism

Citrate cycle (TCA cycle, Krebs cycle) (module M00009, complete in this genome)
1) Acetyl-CoA + Oxaloacetate <=> Citrate. Citrate + CoA <=> Acetyl-CoA + H2O + Oxaloacetate (R00351, EC 2.3.3.1). Catalysed by citrate synthase: Gdia_0058.
2) Citrate <=> Isocitrate. Citrate <=> cis-Aconitate + H2O (R01325, EC 4.2.1.3). Catalysed by aconitate hydratase A / 2-methylisocitrate dehydratase: Gdia_2060. Then: Isocitrate <=> cis-Aconitate + H2O (R01900, EC 4.2.1.3). Catalysed by aconitate hydratase A / 2-methylisocitrate dehydratase: Gdia_2060. Alternatively: Citrate <=> Isocitrate (R01324, EC 4.2.1.3). Catalysed by aconitate hydratase A / 2-methylisocitrate dehydratase: Gdia_2060.
3) Isocitrate => 2-Oxoglutarate. Isocitrate + NADP+ <=> Oxalosuccinate + NADPH + H+ (R01899, EC 1.1.1.42). Catalysed by isocitrate dehydrogenase: Gdia_1117. Then: Oxalosuccinate <=> 2-Oxoglutarate + CO2 (R00268, EC 1.1.1.42). Catalysed by isocitrate dehydrogenase: Gdia_1117. Alternatively: Isocitrate + NADP+ <=> 2-Oxoglutarate + CO2 + NADPH + H+ (R00267, EC 1.1.1.42). Catalysed by isocitrate dehydrogenase: Gdia_1117. Alternatively: Isocitrate + NAD+ <=> 2-Oxoglutarate + CO2 + NADH + H+ (R00709, EC 1.1.1.41). Catalysed by isocitrate dehydrogenase (NAD+): Gdia_0214.
4) 2-Oxoglutarate + Enzyme N6-(lipoyl)lysine => [Dihydrolipoyllysine-residue succinyltransferase] S-succinyldihydrolipoyllysine. 2-Oxoglutarate + Thiamin diphosphate <=> 3-Carboxy-1-hydroxypropyl-ThPP + CO2 (R00621, EC 1.2.4.2). Catalysed by 2-oxoglutarate dehydrogenase E1 component: Gdia_2118. Then: 3-Carboxy-1-hydroxypropyl-ThPP + Enzyme N6-(lipoyl)lysine <=> [Dihydrolipoyllysine-residue succinyltransferase] S-succinyldihydrolipoyllysine + Thiamin diphosphate (R03316, EC 1.2.4.2). Catalysed by 2-oxoglutarate dehydrogenase E1 component: Gdia_2118. Alternatively: 2-Oxoglutarate + Enzyme N6-(lipoyl)lysine <=> [Dihydrolipoyllysine-residue succinyltransferase] S-succinyldihydrolipoyllysine + CO2 (R01700, EC 1.2.4.2). Catalysed by 2-oxoglutarate dehydrogenase E1 component: Gdia_2118.
5) [Dihydrolipoyllysine-residue succinyltransferase] S-succinyldihydrolipoyllysine <=> Succinyl-CoA + Enzyme N6-(dihydrolipoyl)lysine. Succinyl-CoA + Enzyme N6-(dihydrolipoyl)lysine <=> CoA + [Dihydrolipoyllysine-residue succinyltransferase] S-succinyldihydrolipoyllysine (R02570, EC 2.3.1.61). Catalysed by 2-oxoglutarate dehydrogenase E2 component (dihydrolipoamide succinyltransferase): Gdia_2119.
6) Enzyme N6-(dihydrolipoyl)lysine <=> Enzyme N6-(lipoyl)lysine. Enzyme N6-(dihydrolipoyl)lysine + NAD+ <=> Enzyme N6-(lipoyl)lysine + NADH + H+ (R07618, EC 1.8.1.4). Catalysed by dihydrolipoyl dehydrogenase: Gdia_0164, Gdia_2120.
7) Succinyl-CoA <=> Succinate. ATP + Succinate + CoA <=> ADP + Orthophosphate + Succinyl-CoA (R00405, EC 6.2.1.5). Catalysed by succinyl-CoA synthetase alpha subunit: Gdia_3397; succinyl-CoA synthetase beta subunit: Gdia_3398. Alternatively: Succinyl-CoA + Acetate <=> Acetyl-CoA + Succinate (R10343, EC 2.8.3.18). Catalysed by succinyl-CoA:acetate CoA-transferase: Gdia_0063.
8) Succinate <=> Fumarate. Quinone + Succinate <=> Hydroquinone + Fumarate (R02164, EC 1.3.5.1). Catalysed by succinate dehydrogenase flavoprotein subunit: Gdia_2107; succinate dehydrogenase iron-sulfur subunit: Gdia_2106; succinate dehydrogenase cytochrome b subunit: Gdia_2109; succinate dehydrogenase membrane anchor subunit: Gdia_2108.
9) Fumarate <=> (S)-Malate. (S)-Malate <=> Fumarate + H2O (R01082, EC 4.2.1.2). Catalysed by fumarate hydratase, class I: Gdia_1149; fumarate hydratase, class II: Gdia_1166.
10) (S)-Malate => Oxaloacetate. (S)-Malate + Quinone <=> Oxaloacetate + Hydroquinone (R00361, EC 1.1.5.4). Catalysed by malate dehydrogenase (quinone): Gdia_0381.

Pyruvate oxidation, pyruvate => acetyl-CoA (module M00307, complete in this genome)
1) Pyruvate + Thiamin diphosphate => 2-(alpha-Hydroxyethyl)thiamine diphosphate. Pyruvate + Thiamin diphosphate <=> 2-(alpha-Hydroxyethyl)thiamine diphosphate + CO2 (R00014, EC 1.2.4.1). Catalysed by pyruvate dehydrogenase E1 component subunit alpha: Gdia_0161; pyruvate dehydrogenase E1 component subunit beta: Gdia_0162.
2) 2-(alpha-Hydroxyethyl)thiamine diphosphate + Enzyme N6-(lipoyl)lysine <=> [Dihydrolipoyllysine-residue acetyltransferase] S-acetyldihydrolipoyllysine + Thiamin diphosphate (R03270, EC 1.2.4.1). Catalysed by pyruvate dehydrogenase E1 component subunit alpha: Gdia_0161; pyruvate dehydrogenase E1 component subunit beta: Gdia_0162.
3) [Dihydrolipoyllysine-residue acetyltransferase] S-acetyldihydrolipoyllysine <=> Acetyl-CoA + Enzyme N6-(dihydrolipoyl)lysine. Acetyl-CoA + Enzyme N6-(dihydrolipoyl)lysine <=> CoA + [Dihydrolipoyllysine-residue acetyltransferase] S-acetyldihydrolipoyllysine (R02569, EC 2.3.1.12). Catalysed by pyruvate dehydrogenase E2 component (dihydrolipoyllysine-residue acetyltransferase): Gdia_0163, Gdia_3501.
Alternative to steps 1-3: Pyruvate => Acetyl-CoA. Pyruvate + CoA + NAD+ <=> Acetyl-CoA + CO2 + NADH + H+ (R00209, EC 1.2.1.104). Catalysed by pyruvate dehydrogenase E1 component subunit alpha: Gdia_0161; pyruvate dehydrogenase E1 component subunit beta: Gdia_0162; dihydrolipoyl dehydrogenase: Gdia_0164, Gdia_2120; pyruvate dehydrogenase E2 component (dihydrolipoyllysine-residue acetyltransferase): Gdia_0163, Gdia_3501.
4) Enzyme N6-(dihydrolipoyl)lysine <=> Enzyme N6-(lipoyl)lysine. Reaction R07618 (Gdia_0164, Gdia_2120), as in step 6 of module M00009.

Further reactions
Oxaloacetate => Phosphoenolpyruvate. ATP + Oxaloacetate <=> ADP + Phosphoenolpyruvate + CO2 (R00341, EC 4.1.1.49). Catalysed by phosphoenolpyruvate carboxykinase (ATP): Gdia_1393.

Modules complete in this genome
Citrate cycle, first carbon oxidation, oxaloacetate => 2-oxoglutarate (M00010)
Citrate cycle, second carbon oxidation, 2-oxoglutarate => oxaloacetate (M00011)
Gluconeogenesis, oxaloacetate => fructose-6P (M00003)
Citrate cycle (TCA cycle, Krebs cycle) (M00009)
Pyruvate oxidation, pyruvate => acetyl-CoA (M00307)
